halo_metacycmodel_60 (Halo-GEM): pyruvate decarboxylation to acetyl CoA
Organism: an organism that the file does not name
3 reactions and 16 genes.

1. dihydrolipoamide dehydrogenase;lipoate acetyltransferase N6-(dihydrolipoyl)lysine:NAD+ oxidoreductase;dihydrolipoyl dehydrogenase (RXN0-1132), EC 1.8.1.4
   NAD+ + Pyruvate-dehydrogenase-dihydrolipoate → NADH + H+ + Pyruvate-dehydrogenase-lipoate  (system)
   Genes: g2494 or g3033
   Evidence: PMID 13767908, 13471525, 16746974, 10966480

2. pyruvate dehydrogenase;pyruvate dehydrogenase (lipoamide);pyruvate:[dihydrolipoyllysine-residue acetyltransferase]-lipoyllysine 2-oxidoreductase (RXN0-1134), EC 1.2.4.1
   H+ + pyruvate + Pyruvate-dehydrogenase-lipoate → CO2 + Pyruvate-dehydrogenase-acetylDHlipoyl  (system)
   Genes: g1138 or g1139 or g1140 or g1141 or g1142 or g3362 or g3363 or g3364 or g3366 or g3367

3. dihydrolipoyllysine-residue acetyltransferase;dihydrolipoamide acetyltransferase;lipoate acetyltransferase (RXN0-1133), EC 2.3.1.12
   CoA + Pyruvate-dehydrogenase-acetylDHlipoyl → acetyl-CoA + Pyruvate-dehydrogenase-dihydrolipoate  (system)
   Genes: g1135 or g1136 or g1137 or g3360